One subsystem of blankName (kaist-sbml/BtaSBML2964), a genome-scale metabolic model of Homo sapiens: 4054 reactions and 568 genes (part 19 of 19).

3919. Transport of 1-Pentadecanoylglycerophosphocholine, Sn1-Lpc (15:0), Vescicular
   1-Pentadecanoylglycerophosphocholine, Sn1-Lpc (15:0) [extracellular] => 1-Pentadecanoylglycerophosphocholine, Sn1-Lpc (15:0) [cytosol]
   Evidence: PMID 10856719

3920. Transport of 1-Octadeca-Trienoylglycerophosphocholine, Sn1-Lpc (18:3, Delta 9, 12, 15), EC 3.6.3.44, 3.6.3.1
   ATP [cytosol] + H2O [cytosol] + 1-Octadeca-Trienoylglycerophosphocholine, Sn1-Lpc (18:3, Delta 9, 12, 15) [cytosol] => ADP [cytosol] + H+ [cytosol] + Pi [cytosol] + 1-Octadeca-Trienoylglycerophosphocholine, Sn1-Lpc (18:3, Delta 9, 12, 15) [extracellular]
   Genes: ATP8B1 or ATP8B2 or ABCA1 or ATP10A
   Evidence: PMID 9070263, 11355874, 25947375

3921. Transport of 1-Octadeca-Trienoylglycerophosphocholine, Sn1-Lpc (18:3, Delta 9, 12, 15), Vescicular
   1-Octadeca-Trienoylglycerophosphocholine, Sn1-Lpc (18:3, Delta 9, 12, 15) [extracellular] => 1-Octadeca-Trienoylglycerophosphocholine, Sn1-Lpc (18:3, Delta 9, 12, 15) [cytosol]
   Evidence: PMID 10856719

3922. Transport of 1-Octadeca-Trienoylglycerophosphocholine, Sn1-Lpc (18:3, Delta 6, 9, 12), EC 3.6.3.44, 3.6.3.1
   ATP [cytosol] + H2O [cytosol] + 1-Octadeca-Trienoylglycerophosphocholine, Sn1-Lpc (18:3, Delta 6, 9, 12) [cytosol] => ADP [cytosol] + H+ [cytosol] + Pi [cytosol] + 1-Octadeca-Trienoylglycerophosphocholine, Sn1-Lpc (18:3, Delta 6, 9, 12) [extracellular]
   Genes: ATP8B1 or ATP8B2 or ABCA1 or ATP10A
   Evidence: PMID 9070263, 11355874, 25947375

3923. Transport of 1-Octadeca-Trienoylglycerophosphocholine, Sn1-Lpc (18:3, Delta 6, 9, 12), Vescicular
   1-Octadeca-Trienoylglycerophosphocholine, Sn1-Lpc (18:3, Delta 6, 9, 12) [extracellular] => 1-Octadeca-Trienoylglycerophosphocholine, Sn1-Lpc (18:3, Delta 6, 9, 12) [cytosol]
   Evidence: PMID 10856719

3924. Transport of 1-NoNADecanoylglycerophosphocholine, Sn1-Lpc (19:0), EC 3.6.3.44, 3.6.3.1
   ATP [cytosol] + H2O [cytosol] + 1-Nonadecanoylglycerophosphocholine, Sn1-Lpc (19:0) [cytosol] => ADP [cytosol] + H+ [cytosol] + Pi [cytosol] + 1-Nonadecanoylglycerophosphocholine, Sn1-Lpc (19:0) [extracellular]
   Genes: ATP8B1 or ATP8B2 or ABCA1 or ATP10A
   Evidence: PMID 9070263, 11355874, 25947375

3925. Transport of 1-NoNADecanoylglycerophosphocholine, Sn1-Lpc (19:0), Vescicular, EC 3.6.3.44, 3.6.3.1
   1-Nonadecanoylglycerophosphocholine, Sn1-Lpc (19:0) [extracellular] => 1-Nonadecanoylglycerophosphocholine, Sn1-Lpc (19:0) [cytosol]
   Evidence: PMID 10856719

3926. Transport of 1-Eicosenoylglycerophosphocholine (Delta 11) , Sn1-Lpc (20:1), EC 3.6.3.44, 3.6.3.1
   ATP [cytosol] + H2O [cytosol] + 1-Eicosenoylglycerophosphocholine (Delta 11) ,Sn1-Lpc (20:1) [cytosol] => ADP [cytosol] + H+ [cytosol] + Pi [cytosol] + 1-Eicosenoylglycerophosphocholine (Delta 11) ,Sn1-Lpc (20:1) [extracellular]
   Genes: ATP8B1 or ATP8B2 or ABCA1 or ATP10A
   Evidence: PMID 9070263, 11355874, 25947375

3927. Transport of 1-Eicosenoylglycerophosphocholine (Delta 11) , Sn1-Lpc (20:1), Vescicular, EC 3.6.3.44, 3.6.3.1
   1-Eicosenoylglycerophosphocholine (Delta 11) ,Sn1-Lpc (20:1) [extracellular] => 1-Eicosenoylglycerophosphocholine (Delta 11) ,Sn1-Lpc (20:1) [cytosol]
   Evidence: PMID 10856719

3928. Transport of 1-Dihomo-Linolenoylglycerophosphocholine (20:3, Delta 8, 11, 14), Lysopc A C20:3, EC 3.6.3.44, 3.6.3.1
   ATP [cytosol] + H2O [cytosol] + 1-Dihomo-Linolenoylglycerophosphocholine (20:3, Delta 8, 11, 14), Lysopc A C20:3 [cytosol] => ADP [cytosol] + H+ [cytosol] + Pi [cytosol] + 1-Dihomo-Linolenoylglycerophosphocholine (20:3, Delta 8, 11, 14), Lysopc A C20:3 [extracellular]
   Genes: ATP8B1 or ATP8B2 or ABCA1 or ATP10A
   Evidence: PMID 9070263, 11355874, 25947375

3929. Transport of 1-Dihomo-Linolenoylglycerophosphocholine (20:3, Delta 8, 11, 14), Lysopc A C20:3, Vescicular, EC 3.6.3.44, 3.6.3.1
   1-Dihomo-Linolenoylglycerophosphocholine (20:3, Delta 8, 11, 14), Lysopc A C20:3 [extracellular] => 1-Dihomo-Linolenoylglycerophosphocholine (20:3, Delta 8, 11, 14), Lysopc A C20:3 [cytosol]
   Evidence: PMID 10856719

3930. Transport of 1-Eicosatetraenoylglycerophosphocholine (Delta 8, 11, 14, 17), Sn1-Lpc (20:4), EC 3.6.3.44, 3.6.3.1
   ATP [cytosol] + H2O [cytosol] + 1-Eicosatetraenoylglycerophosphocholine (Delta 8, 11, 14, 17), Sn1-Lpc (20:4) [cytosol] => ADP [cytosol] + H+ [cytosol] + Pi [cytosol] + 1-Eicosatetraenoylglycerophosphocholine (Delta 8, 11, 14, 17), Sn1-Lpc (20:4) [extracellular]
   Genes: ATP8B1 or ATP8B2 or ABCA1 or ATP10A
   Evidence: PMID 9070263, 11355874, 25947375

3931. Transport of 1-Eicosatetraenoylglycerophosphocholine (Delta 8, 11, 14, 17), Sn1-Lpc (20:4), Vescicular, EC 3.6.3.44, 3.6.3.1
   1-Eicosatetraenoylglycerophosphocholine (Delta 8, 11, 14, 17), Sn1-Lpc (20:4) [extracellular] => 1-Eicosatetraenoylglycerophosphocholine (Delta 8, 11, 14, 17), Sn1-Lpc (20:4) [cytosol]
   Evidence: PMID 10856719

3932. Transport of 1-Eicosapentenoylglycerophosphocholine (Delta 5, 8, 11, 14, 17), Sn1-Lpc (20:5), EC 3.6.3.44, 3.6.3.1
   ATP [cytosol] + H2O [cytosol] + 1-Eicosapentenoylglycerophosphocholine (Delta 5, 8, 11, 14, 17), Sn1-Lpc (20:5) [cytosol] => ADP [cytosol] + H+ [cytosol] + Pi [cytosol] + 1-Eicosapentenoylglycerophosphocholine (Delta 5, 8, 11, 14, 17), Sn1-Lpc (20:5) [extracellular]
   Genes: ATP8B1 or ATP8B2 or ABCA1 or ATP10A
   Evidence: PMID 9070263, 11355874, 25947375

3933. Transport of 1-Eicosapentenoylglycerophosphocholine (Delta 5, 8, 11, 14, 17), Sn1-Lpc (20:5), Vescicular, EC 3.6.3.44, 3.6.3.1
   1-Eicosapentenoylglycerophosphocholine (Delta 5, 8, 11, 14, 17), Sn1-Lpc (20:5) [extracellular] => 1-Eicosapentenoylglycerophosphocholine (Delta 5, 8, 11, 14, 17), Sn1-Lpc (20:5) [cytosol]
   Evidence: PMID 10856719

3934. Transport of 1-Docosatetraenoylglycerophosphocholine (Delta 7, 10, 13, 16), Sn1-Lpc (22:4), EC 3.6.3.44, 3.6.3.1
   ATP [cytosol] + H2O [cytosol] + 1-Docosatetraenoylglycerophosphocholine (Delta 7, 10, 13, 16), Sn1-Lpc (22:4) [cytosol] => ADP [cytosol] + H+ [cytosol] + Pi [cytosol] + 1-Docosatetraenoylglycerophosphocholine (Delta 7, 10, 13, 16), Sn1-Lpc (22:4) [extracellular]
   Genes: ATP8B1 or ATP8B2 or ABCA1 or ATP10A
   Evidence: PMID 9070263, 11355874, 25947375

3935. Transport of 1-Docosatetraenoylglycerophosphocholine (Delta 7, 10, 13, 16), Sn1-Lpc (22:4), Vescicular, EC 3.6.3.44, 3.6.3.1
   1-Docosatetraenoylglycerophosphocholine (Delta 7, 10, 13, 16), Sn1-Lpc (22:4) [extracellular] => 1-Docosatetraenoylglycerophosphocholine (Delta 7, 10, 13, 16), Sn1-Lpc (22:4) [cytosol]
   Evidence: PMID 10856719

3936. Transport of 1-Docosapentenoylglycerophosphocholine (Delta 7, 10, 13, 16, 19), Sn1-Lpc (22:5)-W3, EC 3.6.3.44, 3.6.3.1
   ATP [cytosol] + H2O [cytosol] + 1-Docosapentenoylglycerophosphocholine (Delta 7, 10, 13, 16, 19), Sn1-Lpc (22:5)-W3 [cytosol] => ADP [cytosol] + H+ [cytosol] + Pi [cytosol] + 1-Docosapentenoylglycerophosphocholine (Delta 7, 10, 13, 16, 19), Sn1-Lpc (22:5)-W3 [extracellular]
   Genes: ATP8B1 or ATP8B2 or ABCA1 or ATP10A
   Evidence: PMID 9070263, 11355874, 25947375

3937. Transport of 1-Docosapentenoylglycerophosphocholine (Delta 7, 10, 13, 16, 19), Sn1-Lpc (22:5)-W3, Vescicular, EC 3.6.3.44, 3.6.3.1
   1-Docosapentenoylglycerophosphocholine (Delta 7, 10, 13, 16, 19), Sn1-Lpc (22:5)-W3 [extracellular] => 1-Docosapentenoylglycerophosphocholine (Delta 7, 10, 13, 16, 19), Sn1-Lpc (22:5)-W3 [cytosol]
   Evidence: PMID 10856719

3938. Transport of 1-Docosapentenoylglycerophosphocholine (Delta 4, 7, 10, 13, 16), Sn1-Lpc (22:5)-W6, EC 3.6.3.44, 3.6.3.1
   ATP [cytosol] + H2O [cytosol] + 1-Docosapentenoylglycerophosphocholine (Delta 4, 7, 10, 13, 16), Sn1-Lpc (22:5)-W6 [cytosol] => ADP [cytosol] + H+ [cytosol] + Pi [cytosol] + 1-Docosapentenoylglycerophosphocholine (Delta 4, 7, 10, 13, 16), Sn1-Lpc (22:5)-W6 [extracellular]
   Genes: ATP8B1 or ATP8B2 or ABCA1 or ATP10A
   Evidence: PMID 9070263, 11355874, 25947375

3939. Transport of 1-Docosapentenoylglycerophosphocholine (Delta 4, 7, 10, 13, 16), Sn1-Lpc (22:5)-W6, Vescicular, EC 3.6.3.44, 3.6.3.1
   1-Docosapentenoylglycerophosphocholine (Delta 4, 7, 10, 13, 16), Sn1-Lpc (22:5)-W6 [extracellular] => 1-Docosapentenoylglycerophosphocholine (Delta 4, 7, 10, 13, 16), Sn1-Lpc (22:5)-W6 [cytosol]
   Evidence: PMID 10856719

3940. Transport of 1-Lignocericylglycerophosphocholine (24:0), Lysopc A C24, EC 3.6.3.44, 3.6.3.1
   ATP [cytosol] + H2O [cytosol] + 1-Lignocericylglycerophosphocholine (24:0), Lysopc A C24 [cytosol] => ADP [cytosol] + H+ [cytosol] + Pi [cytosol] + 1-Lignocericylglycerophosphocholine (24:0), Lysopc A C24 [extracellular]
   Genes: ATP8B1 or ATP8B2 or ABCA1 or ATP10A
   Evidence: PMID 9070263, 11355874, 25947375

3941. Transport of 1-Lignocericylglycerophosphocholine (24:0), Lysopc A C24, Vescicular, EC 3.6.3.44, 3.6.3.1
   1-Lignocericylglycerophosphocholine (24:0), Lysopc A C24 [extracellular] => 1-Lignocericylglycerophosphocholine (24:0), Lysopc A C24 [cytosol]
   Evidence: PMID 10856719

3942. Transport of 1-Oleoylglycerophosphocholine (Delta 9), EC 3.6.3.44, 3.6.3.1
   ATP [cytosol] + H2O [cytosol] + 1-Oleoylglycerophosphocholine (Delta 9) [cytosol] => ADP [cytosol] + H+ [cytosol] + Pi [cytosol] + 1-Oleoylglycerophosphocholine (Delta 9) [extracellular]
   Genes: ATP8B1 or ATP8B2 or ABCA1 or ATP10A
   Evidence: PMID 9070263, 11355874, 25947375

3943. Transport of 1-Oleoylglycerophosphocholine (Delta 9), Vescicular, EC 3.6.3.44, 3.6.3.1
   1-Oleoylglycerophosphocholine (Delta 9) [extracellular] => 1-Oleoylglycerophosphocholine (Delta 9) [cytosol]
   Evidence: PMID 10856719

3944. Transport of 1-Palmitoleoylglycerophosphocholine (Delta 9), EC 3.6.3.44, 3.6.3.1
   ATP [cytosol] + H2O [cytosol] + 1-Palmitoleoylglycerophosphocholine (Delta 9) [cytosol] => ADP [cytosol] + H+ [cytosol] + Pi [cytosol] + 1-Palmitoleoylglycerophosphocholine (Delta 9) [extracellular]
   Genes: ATP8B1 or ATP8B2 or ABCA1 or ATP10A
   Evidence: PMID 9070263, 11355874, 25947375

3945. Transport of 1-Palmitoleoylglycerophosphocholine (Delta 9), Vescicular, EC 3.6.3.44, 3.6.3.1
   1-Palmitoleoylglycerophosphocholine (Delta 9) [extracellular] => 1-Palmitoleoylglycerophosphocholine (Delta 9) [cytosol]
   Evidence: PMID 10856719

3946. Transport of 1-Stearoylglycerophosphocholine, EC 3.6.3.44, 3.6.3.1
   ATP [cytosol] + H2O [cytosol] + 1-Stearoylglycerophosphocholine [cytosol] => ADP [cytosol] + H+ [cytosol] + Pi [cytosol] + 1-Stearoylglycerophosphocholine [extracellular]
   Genes: ATP8B1 or ATP8B2 or ABCA1 or ATP10A
   Evidence: PMID 9070263, 11355874, 25947375

3947. Transport of 1-Stearoylglycerophosphocholine, Vescicular, EC 3.6.3.44, 3.6.3.1
   1-Stearoylglycerophosphocholine [extracellular] => 1-Stearoylglycerophosphocholine [cytosol]
   Evidence: PMID 10856719

3948. Transport of 1-Didecanoylglycerophosphoethanolamine (C12:0 Pe), EC 3.6.3.1
   ATP [cytosol] + H2O [cytosol] + 1-Didecanoylglycerophosphoethanolamine (C12:0 Pe) [cytosol] => ADP [cytosol] + H+ [cytosol] + Pi [cytosol] + 1-Didecanoylglycerophosphoethanolamine (C12:0 Pe) [extracellular]
   Genes: ATP11A or ATP11C
   Evidence: PMID 25947375

3949. Transport of 1-Didecanoylglycerophosphoethanolamine (C12:0 Pe), Vescicular, EC 3.6.3.44, 3.6.3.1
   1-Didecanoylglycerophosphoethanolamine (C12:0 Pe) [extracellular] => 1-Didecanoylglycerophosphoethanolamine (C12:0 Pe) [cytosol]
   Evidence: PMID 10856719

3950. Transport of 1-Tridecanoylglycerophosphoethanolamine (C13:0 Pe), EC 3.6.3.1
   ATP [cytosol] + H2O [cytosol] + 1-Tridecanoylglycerophosphoethanolamine (C13:0 Pe) [cytosol] => ADP [cytosol] + H+ [cytosol] + Pi [cytosol] + 1-Tridecanoylglycerophosphoethanolamine (C13:0 Pe) [extracellular]
   Genes: ATP11A or ATP11C
   Evidence: PMID 25947375

3951. Transport of 1-Tridecanoylglycerophosphoethanolamine (C13:0 Pe), Vescicular, EC 3.6.3.44, 3.6.3.1
   1-Tridecanoylglycerophosphoethanolamine (C13:0 Pe) [extracellular] => 1-Tridecanoylglycerophosphoethanolamine (C13:0 Pe) [cytosol]
   Evidence: PMID 10856719

3952. Transport of 1-Myristoylglycerophosphoethanolamine (C14:0 Pe), EC 3.6.3.1
   ATP [cytosol] + H2O [cytosol] + 1-Myristoylglycerophosphoethanolamine (C14:0 Pe) [cytosol] => ADP [cytosol] + H+ [cytosol] + Pi [cytosol] + 1-Myristoylglycerophosphoethanolamine (C14:0 Pe) [extracellular]
   Genes: ATP11A or ATP11C
   Evidence: PMID 25947375

3953. Transport of 1-Myristoylglycerophosphoethanolamine (C14:0 Pe), Vescicular, EC 3.6.3.44, 3.6.3.1
   1-Myristoylglycerophosphoethanolamine (C14:0 Pe) [extracellular] => 1-Myristoylglycerophosphoethanolamine (C14:0 Pe) [cytosol]
   Evidence: PMID 10856719

3954. Transport of 1-Pentadecanoylglycerophosphoethanolamine (C15:0 Pe), EC 3.6.3.1
   ATP [cytosol] + H2O [cytosol] + 1-Pentadecanoylglycerophosphoethanolamine (C15:0 Pe) [cytosol] => ADP [cytosol] + H+ [cytosol] + Pi [cytosol] + 1-Pentadecanoylglycerophosphoethanolamine (C15:0 Pe) [extracellular]
   Genes: ATP11A or ATP11C
   Evidence: PMID 25947375

3955. Transport of 1-Pentadecanoylglycerophosphoethanolamine (C15:0 Pe), Vescicular, EC 3.6.3.44, 3.6.3.1
   1-Pentadecanoylglycerophosphoethanolamine (C15:0 Pe) [extracellular] => 1-Pentadecanoylglycerophosphoethanolamine (C15:0 Pe) [cytosol]
   Evidence: PMID 10856719

3956. Transport of 1-Hexadecenoylglycerophosphoethanolamine (C16:1 Pe, Delta 9), EC 3.6.3.1
   ATP [cytosol] + H2O [cytosol] + 1-Hexadecenoylglycerophosphoethanolamine (C16:1 Pe, Delta 9) [cytosol] => ADP [cytosol] + H+ [cytosol] + Pi [cytosol] + 1-Hexadecenoylglycerophosphoethanolamine (C16:1 Pe, Delta 9) [extracellular]
   Genes: ATP11A or ATP11C
   Evidence: PMID 25947375

3957. Transport of 1-Hexadecenoylglycerophosphoethanolamine (C16:1 Pe, Delta 9), Vescicular, EC 3.6.3.44, 3.6.3.1
   1-Hexadecenoylglycerophosphoethanolamine (C16:1 Pe, Delta 9) [extracellular] => 1-Hexadecenoylglycerophosphoethanolamine (C16:1 Pe, Delta 9) [cytosol]
   Evidence: PMID 10856719

3958. Transport of 1-Heptadecanoylglycerophosphoethanolamine (C17:0 Pe), EC 3.6.3.1
   ATP [cytosol] + H2O [cytosol] + 1-Heptadecanoylglycerophosphoethanolamine (C17:0 Pe) [cytosol] => ADP [cytosol] + H+ [cytosol] + Pi [cytosol] + 1-Heptadecanoylglycerophosphoethanolamine (C17:0 Pe) [extracellular]
   Genes: ATP11A or ATP11C
   Evidence: PMID 25947375

3959. Transport of 1-Heptadecanoylglycerophosphoethanolamine (C17:0 Pe), Vescicular, EC 3.6.3.44, 3.6.3.1
   1-Heptadecanoylglycerophosphoethanolamine (C17:0 Pe) [extracellular] => 1-Heptadecanoylglycerophosphoethanolamine (C17:0 Pe) [cytosol]
   Evidence: PMID 10856719

3960. 1-Eicosatrienoylglycerophosphoethanolamine (Delta 11, 14, 17), Lpe (20:3), EC 3.6.3.1
   ATP [cytosol] + H2O [cytosol] + 1-Eicosatrienoylglycerophosphoethanolamine (Delta 11, 14, 17), Lpe (20:3) [cytosol] => ADP [cytosol] + H+ [cytosol] + Pi [cytosol] + 1-Eicosatrienoylglycerophosphoethanolamine (Delta 11, 14, 17), Lpe (20:3) [extracellular]
   Genes: ATP11A or ATP11C
   Evidence: PMID 25947375

3961. 1-Eicosatrienoylglycerophosphoethanolamine (Delta 11, 14, 17), Lpe (20:3), Vescicular, EC 3.6.3.44, 3.6.3.1
   1-Eicosatrienoylglycerophosphoethanolamine (Delta 11, 14, 17), Lpe (20:3) [extracellular] => 1-Eicosatrienoylglycerophosphoethanolamine (Delta 11, 14, 17), Lpe (20:3) [cytosol]
   Evidence: PMID 10856719

3962. Transport of 1-Docosahexenoylglyceroethanolamine (Delta 4, 7, 10, 13, 16, 19), Lpe (22:6), EC 3.6.3.1
   ATP [cytosol] + H2O [cytosol] + 1-Docosahexenoylglyceroethanolamine (Delta 4, 7, 10, 13, 16, 19), Lpe (22:6) [cytosol] => ADP [cytosol] + H+ [cytosol] + Pi [cytosol] + 1-Docosahexenoylglyceroethanolamine (Delta 4, 7, 10, 13, 16, 19), Lpe (22:6) [extracellular]
   Genes: ATP11A or ATP11C
   Evidence: PMID 25947375

3963. Transport of 1-Docosahexenoylglyceroethanolamine (Delta 4, 7, 10, 13, 16, 19), Lpe (22:6), Vescicular, EC 3.6.3.44, 3.6.3.1
   1-Docosahexenoylglyceroethanolamine (Delta 4, 7, 10, 13, 16, 19), Lpe (22:6) [extracellular] => 1-Docosahexenoylglyceroethanolamine (Delta 4, 7, 10, 13, 16, 19), Lpe (22:6) [cytosol]
   Evidence: PMID 10856719

3964. Transport of 2-Linoleoylglycerophosphoethanolamine, EC 3.6.3.1
   ATP [cytosol] + H2O [cytosol] + 2-Linoleoylglycerophosphoethanolamine [cytosol] => ADP [cytosol] + H+ [cytosol] + Pi [cytosol] + 2-Linoleoylglycerophosphoethanolamine [extracellular]
   Genes: ATP11A or ATP11C
   Evidence: PMID 25947375

3965. Transport of 2-Linoleoylglycerophosphoethanolamine, Vescicular, EC 3.6.3.44, 3.6.3.1
   2-Linoleoylglycerophosphoethanolamine [extracellular] => 2-Linoleoylglycerophosphoethanolamine [cytosol]
   Evidence: PMID 10856719

3966. Transport of 1-Arachidonoyl-Sn-Glycero-3-Phosphoethanolamine, EC 3.6.3.1
   ATP [cytosol] + H2O [cytosol] + 1-Arachidonoyl-Sn-Glycero-3-Phosphoethanolamine [cytosol] => ADP [cytosol] + H+ [cytosol] + Pi [cytosol] + 1-Arachidonoyl-Sn-Glycero-3-Phosphoethanolamine [extracellular]
   Genes: ATP11A or ATP11C
   Evidence: PMID 25947375

3967. Transport of 1-Arachidonoyl-Sn-Glycero-3-Phosphoethanolamine, Vescicular, EC 3.6.3.44, 3.6.3.1
   1-Arachidonoyl-Sn-Glycero-3-Phosphoethanolamine [extracellular] => 1-Arachidonoyl-Sn-Glycero-3-Phosphoethanolamine [cytosol]
   Evidence: PMID 10856719

3968. Transport of 1-Dihomo-Linolenoylglycerophosphoethanolamine (20:3, Delta 8, 11, 14), EC 3.6.3.1
   ATP [cytosol] + H2O [cytosol] + 1-Dihomo-Linolenoylglycerophosphoethanolamine (20:3, Delta 8, 11, 14) [cytosol] => ADP [cytosol] + H+ [cytosol] + Pi [cytosol] + 1-Dihomo-Linolenoylglycerophosphoethanolamine (20:3, Delta 8, 11, 14) [extracellular]
   Genes: ATP11A or ATP11C
   Evidence: PMID 25947375

3969. Transport of 1-Dihomo-Linolenoylglycerophosphoethanolamine (20:3, Delta 8, 11, 14), Vescicular, EC 3.6.3.44, 3.6.3.1
   1-Dihomo-Linolenoylglycerophosphoethanolamine (20:3, Delta 8, 11, 14) [extracellular] => 1-Dihomo-Linolenoylglycerophosphoethanolamine (20:3, Delta 8, 11, 14) [cytosol]
   Evidence: PMID 10856719

3970. Transport of 1-Linoleoylglycerophosphoethanolamine (Delta 9, 12), EC 3.6.3.1
   ATP [cytosol] + H2O [cytosol] + 1-Linoleoylglycerophosphoethanolamine (Delta 9,12) [cytosol] => ADP [cytosol] + H+ [cytosol] + Pi [cytosol] + 1-Linoleoylglycerophosphoethanolamine (Delta 9,12) [extracellular]
   Genes: ATP11A or ATP11C
   Evidence: PMID 25947375

3971. Transport of 1-Linoleoylglycerophosphoethanolamine (Delta 9, 12), Vescicular, EC 3.6.3.44, 3.6.3.1
   1-Linoleoylglycerophosphoethanolamine (Delta 9,12) [extracellular] => 1-Linoleoylglycerophosphoethanolamine (Delta 9,12) [cytosol]
   Evidence: PMID 10856719

3972. Transport of 1-Palmitoylglycerophosphoethanolamine, EC 3.6.3.1
   ATP [cytosol] + H2O [cytosol] + 1-Palmitoylglycerophosphoethanolamine [cytosol] => ADP [cytosol] + H+ [cytosol] + Pi [cytosol] + 1-Palmitoylglycerophosphoethanolamine [extracellular]
   Genes: ATP11A or ATP11C
   Evidence: PMID 25947375

3973. Transport of 1-Palmitoylglycerophosphoethanolamine, Vescicular, EC 3.6.3.1
   1-Palmitoylglycerophosphoethanolamine [extracellular] => 1-Palmitoylglycerophosphoethanolamine [cytosol]
   Evidence: PMID 10856719

3974. Transport of 1-Oleoylglycerophosphoethanolamine (Delta 9), EC 3.6.3.1
   ATP [cytosol] + H2O [cytosol] + 1-Oleoylglycerophosphoethanolamine (Delta 9) [cytosol] => ADP [cytosol] + H+ [cytosol] + Pi [cytosol] + 1-Oleoylglycerophosphoethanolamine (Delta 9) [extracellular]
   Genes: ATP11A or ATP11C
   Evidence: PMID 25947375

3975. Transport of 1-Oleoylglycerophosphoethanolamine (Delta 9), Vescicular, EC 3.6.3.1
   1-Oleoylglycerophosphoethanolamine (Delta 9) [extracellular] => 1-Oleoylglycerophosphoethanolamine (Delta 9) [cytosol]
   Evidence: PMID 10856719

3976. Transport of 1-Palmitoylglycerophosphocholine, EC 3.6.3.44, 3.6.3.1
   ATP [cytosol] + H2O [cytosol] + 1-Palmitoylglycerophosphocholine [cytosol] => ADP [cytosol] + H+ [cytosol] + Pi [cytosol] + 1-Palmitoylglycerophosphocholine [extracellular]
   Genes: ATP8B1 or ATP8B2 or ABCA1 or ATP10A
   Evidence: PMID 9070263, 11355874, 25947375

3977. Transport of 1-Palmitoylglycerophosphocholine, Vescicular, EC 3.6.3.44, 3.6.3.1
   1-Palmitoylglycerophosphocholine [extracellular] => 1-Palmitoylglycerophosphocholine [cytosol]
   Evidence: PMID 10856719

3978. Transport of 1-Stearoylglycerophosphoethanolamine, EC 3.6.3.1
   ATP [cytosol] + H2O [cytosol] + 1-Stearoylglycerophosphoethanolamine [cytosol] => ADP [cytosol] + H+ [cytosol] + Pi [cytosol] + 1-Stearoylglycerophosphoethanolamine [extracellular]
   Genes: ATP11A or ATP11C
   Evidence: PMID 25947375

3979. Transport of 1-Stearoylglycerophosphoethanolamine, Vescicular, EC 3.6.3.1
   1-Stearoylglycerophosphoethanolamine [extracellular] => 1-Stearoylglycerophosphoethanolamine [cytosol]
   Evidence: PMID 10856719

3980. Transport of Sphingomyelin (D18:0/24:1)
   Sm (D18:0/24:1), Sphingomyelin [cytosol] => Sm (D18:0/24:1), Sphingomyelin [extracellular]

3981. Transport of Sphingomyelin (D18:0/24:1) Vescicular Transport, EC 3.6.3.1
   Sm (D18:0/24:1), Sphingomyelin [extracellular] => Sm (D18:0/24:1), Sphingomyelin [cytosol]
   Evidence: PMID 11581500, 10856719

3982. Transport of Sphingomyelin (D18:0/24:1), Active Transport, EC 3.6.3.44
   ATP [cytosol] + H2O [cytosol] + Sm (D18:0/24:1), Sphingomyelin [cytosol] => ADP [cytosol] + H+ [cytosol] + Pi [cytosol] + Sm (D18:0/24:1), Sphingomyelin [extracellular]
   Genes: ABCB1 or ABCC1

3983. Transport of Sphingomyelin (D18:1/14:0)
   Sm (D18:1/14:0), Sphingomyelin [cytosol] => Sm (D18:1/14:0), Sphingomyelin [extracellular]

3984. Transport of Sphingomyelin (D18:1/14:0), Vescicular Transport, EC 3.6.3.1
   Sm (D18:1/14:0), Sphingomyelin [extracellular] => Sm (D18:1/14:0), Sphingomyelin [cytosol]
   Evidence: PMID 11581500, 10856719

3985. Transport of Sphingomyelin (D18:1/14:0), Active Transport, EC 3.6.3.44
   ATP [cytosol] + H2O [cytosol] + Sm (D18:1/14:0), Sphingomyelin [cytosol] => ADP [cytosol] + H+ [cytosol] + Pi [cytosol] + Sm (D18:1/14:0), Sphingomyelin [extracellular]
   Genes: ABCB1 or ABCC1

3986. Transport of Sphingomyelin (D18:1/15:0)
   Sm (D18:1/15:0), Sphingomyelin [cytosol] => Sm (D18:1/15:0), Sphingomyelin [extracellular]

3987. Transport of Sphingomyelin (D18:1/15:0), Vescicular Transport, EC 3.6.3.1
   Sm (D18:1/15:0), Sphingomyelin [extracellular] => Sm (D18:1/15:0), Sphingomyelin [cytosol]
   Evidence: PMID 11581500, 10856719

3988. Transport of Sphingomyelin (D18:1/15:0), Active Transport, EC 3.6.3.44
   ATP [cytosol] + H2O [cytosol] + Sm (D18:1/15:0), Sphingomyelin [cytosol] => ADP [cytosol] + H+ [cytosol] + Pi [cytosol] + Sm (D18:1/15:0), Sphingomyelin [extracellular]
   Genes: ABCB1 or ABCC1

3989. Transport of Sphingomyelin (D18:1/16:0)
   Sm (D18:1/16:0), Sphingomyelin [cytosol] => Sm (D18:1/16:0), Sphingomyelin [extracellular]

3990. Transport of Sphingomyelin (D18:1/16:0), Vescicular Transport, EC 3.6.3.1
   Sm (D18:1/16:0), Sphingomyelin [extracellular] => Sm (D18:1/16:0), Sphingomyelin [cytosol]
   Evidence: PMID 11581500, 10856719

3991. Transport of Sphingomyelin (D18:1/16:0), Active Transport, EC 3.6.3.44
   ATP [cytosol] + H2O [cytosol] + Sm (D18:1/16:0), Sphingomyelin [cytosol] => ADP [cytosol] + H+ [cytosol] + Pi [cytosol] + Sm (D18:1/16:0), Sphingomyelin [extracellular]
   Genes: ABCB1 or ABCC1

3992. Transport of Sphingomyelin (D18:1/16:1)
   Sm (D18:1/16:1), Sphingomyelin [cytosol] => Sm (D18:1/16:1), Sphingomyelin [extracellular]

3993. Transport of Sphingomyelin (D18:1/16:1), Vescicular Transport, EC 3.6.3.1
   Sm (D18:1/16:1), Sphingomyelin [extracellular] => Sm (D18:1/16:1), Sphingomyelin [cytosol]
   Evidence: PMID 11581500, 10856719

3994. Transport of Sphingomyelin (D18:1/16:1), Active Transport, EC 3.6.3.44
   ATP [cytosol] + H2O [cytosol] + Sm (D18:1/16:1), Sphingomyelin [cytosol] => ADP [cytosol] + H+ [cytosol] + Pi [cytosol] + Sm (D18:1/16:1), Sphingomyelin [extracellular]
   Genes: ABCB1 or ABCC1

3995. Transport of Sphingomyelin (D18:1/17:0), EC 2.3.1.13
   Sm (D18:1/17:0), Sphingomyelin [cytosol] => Sm (D18:1/17:0), Sphingomyelin [extracellular]

3996. Transport of Sphingomyelin (D18:1/17:0), Vescicular, EC 3.6.3.1
   Sm (D18:1/17:0), Sphingomyelin [extracellular] => Sm (D18:1/17:0), Sphingomyelin [cytosol]
   Evidence: PMID 11581500, 10856719

3997. Transport of Sphingomyelin (D18:1/17:0), Active, EC 3.6.3.44
   ATP [cytosol] + H2O [cytosol] + Sm (D18:1/17:0), Sphingomyelin [cytosol] => ADP [cytosol] + H+ [cytosol] + Pi [cytosol] + Sm (D18:1/17:0), Sphingomyelin [extracellular]
   Genes: ABCB1 or ABCC1

3998. Transport of Sphingomyelin (D18:1/18:0)
   Sm (D18:1/18:0), Sphingomyelin [cytosol] => Sm (D18:1/18:0), Sphingomyelin [extracellular]

3999. Transport of Sphingomyelin (D18:1/18:0), Vescicular
   Sm (D18:1/18:0), Sphingomyelin [extracellular] => Sm (D18:1/18:0), Sphingomyelin [cytosol]
   Evidence: PMID 11581500, 10856719

4000. Transport of Sphingomyelin (D18:1/18:0), Active, EC 3.6.3.44
   ATP [cytosol] + H2O [cytosol] + Sm (D18:1/18:0), Sphingomyelin [cytosol] => ADP [cytosol] + H+ [cytosol] + Pi [cytosol] + Sm (D18:1/18:0), Sphingomyelin [extracellular]
   Genes: ABCB1 or ABCC1

4001. Transport of Sphingomyelin (D18:1/18:1)
   Sm (D18:1/18:1), Sphingomyelin [cytosol] => Sm (D18:1/18:1), Sphingomyelin [extracellular]

4002. Transport of Sphingomyelin (D18:1/18:1), Vescicular
   Sm (D18:1/18:1), Sphingomyelin [extracellular] => Sm (D18:1/18:1), Sphingomyelin [cytosol]
   Evidence: PMID 11581500, 10856719

4003. Transport of Sphingomyelin (D18:1/18:1), Active, EC 3.6.3.44
   ATP [cytosol] + H2O [cytosol] + Sm (D18:1/18:1), Sphingomyelin [cytosol] => ADP [cytosol] + H+ [cytosol] + Pi [cytosol] + Sm (D18:1/18:1), Sphingomyelin [extracellular]
   Genes: ABCB1 or ABCC1

4004. Transport of Sphingomyelin (D18:1/20:0)
   Sm (D18:1/20:0), Sphingomyelin [cytosol] => Sm (D18:1/20:0), Sphingomyelin [extracellular]

4005. Transport of Sphingomyelin (D18:1/20:0), Vescicular
   Sm (D18:1/20:0), Sphingomyelin [extracellular] => Sm (D18:1/20:0), Sphingomyelin [cytosol]
   Evidence: PMID 11581500, 10856719

4006. Transport of Sphingomyelin (D18:1/20:0), Active, EC 3.6.3.44
   ATP [cytosol] + H2O [cytosol] + Sm (D18:1/20:0), Sphingomyelin [cytosol] => ADP [cytosol] + H+ [cytosol] + Pi [cytosol] + Sm (D18:1/20:0), Sphingomyelin [extracellular]
   Genes: ABCB1 or ABCC1

4007. Transport of Sphingomyelin (D18:1/20:1)
   Sm (D18:1/20:1), Sphingomyelin [cytosol] => Sm (D18:1/20:1), Sphingomyelin [extracellular]

4008. Transport of Sphingomyelin (D18:1/20:1), Vescicular
   Sm (D18:1/20:1), Sphingomyelin [extracellular] => Sm (D18:1/20:1), Sphingomyelin [cytosol]
   Evidence: PMID 11581500, 10856719

4009. Transport of Sphingomyelin (D18:1/20:1), Active, EC 3.6.3.44
   ATP [cytosol] + H2O [cytosol] + Sm (D18:1/20:1), Sphingomyelin [cytosol] => ADP [cytosol] + H+ [cytosol] + Pi [cytosol] + Sm (D18:1/20:1), Sphingomyelin [extracellular]
   Genes: ABCB1 or ABCC1

4010. Transport of Sphingomyelin (D18:1/21:0)
   Sm (D18:1/21:0), Sphingomyelin [cytosol] => Sm (D18:1/21:0), Sphingomyelin [extracellular]

4011. Transport of Sphingomyelin (D18:1/21:0), Vescicular
   Sm (D18:1/21:0), Sphingomyelin [extracellular] => Sm (D18:1/21:0), Sphingomyelin [cytosol]
   Evidence: PMID 11581500, 10856719

4012. Transport of Sphingomyelin (D18:1/21:0), Active, EC 3.6.3.44
   ATP [cytosol] + H2O [cytosol] + Sm (D18:1/21:0), Sphingomyelin [cytosol] => ADP [cytosol] + H+ [cytosol] + Pi [cytosol] + Sm (D18:1/21:0), Sphingomyelin [extracellular]
   Genes: ABCB1 or ABCC1

4013. Transport of Sphingomyelin (D18:1/22:0)
   Sm (D18:1/22:0), Sphingomyelin [cytosol] => Sm (D18:1/22:0), Sphingomyelin [extracellular]

4014. Transport of Sphingomyelin (D18:1/22:0), Vescicular Transport
   Sm (D18:1/22:0), Sphingomyelin [extracellular] => Sm (D18:1/22:0), Sphingomyelin [cytosol]
   Evidence: PMID 11581500, 10856719

4015. Transport of Sphingomyelin (D18:1/22:0), Active Transport, EC 3.6.3.44
   ATP [cytosol] + H2O [cytosol] + Sm (D18:1/22:0), Sphingomyelin [cytosol] => ADP [cytosol] + H+ [cytosol] + Pi [cytosol] + Sm (D18:1/22:0), Sphingomyelin [extracellular]
   Genes: ABCB1 or ABCC1

4016. Transport of Sphingomyelin (D18:1/22:1), EC 2.3.1.13
   Sm (D18:1/22:1), Sphingomyelin [cytosol] => Sm (D18:1/22:1), Sphingomyelin [extracellular]

4017. Transport of Sphingomyelin (D18:1/22:1), Vescicular
   Sm (D18:1/22:1), Sphingomyelin [extracellular] => Sm (D18:1/22:1), Sphingomyelin [cytosol]
   Evidence: PMID 11581500, 10856719

4018. Transport of Sphingomyelin (D18:1/22:1), Active, EC 3.6.3.44
   ATP [cytosol] + H2O [cytosol] + Sm (D18:1/22:1), Sphingomyelin [cytosol] => ADP [cytosol] + H+ [cytosol] + Pi [cytosol] + Sm (D18:1/22:1), Sphingomyelin [extracellular]
   Genes: ABCB1 or ABCC1

4019. Transport of Sphingomyelin (D18:1/23:0)
   Sm (D18:1/23:0), Sphingomyelin [cytosol] => Sm (D18:1/23:0), Sphingomyelin [extracellular]

4020. Transport of Sphingomyelin (D18:1/23:0), Vescicular
   Sm (D18:1/23:0), Sphingomyelin [extracellular] => Sm (D18:1/23:0), Sphingomyelin [cytosol]
   Evidence: PMID 11581500, 10856719

4021. Transport of Sphingomyelin (D18:1/23:0), Active, EC 3.6.3.44
   ATP [cytosol] + H2O [cytosol] + Sm (D18:1/23:0), Sphingomyelin [cytosol] => ADP [cytosol] + H+ [cytosol] + Pi [cytosol] + Sm (D18:1/23:0), Sphingomyelin [extracellular]
   Genes: ABCB1 or ABCC1

4022. Transport of Sphingomyelin (D18:0/24:0)
   Sm (D18:0/24:0), Sphingomyelin [cytosol] => Sm (D18:0/24:0), Sphingomyelin [extracellular]

4023. Transport of Sphingomyelin (D18:0/24:0), Vescicular Transport
   Sm (D18:0/24:0), Sphingomyelin [extracellular] => Sm (D18:0/24:0), Sphingomyelin [cytosol]
   Evidence: PMID 11581500, 10856719

4024. Transport of Sphingomyelin (D18:0/24:0), Active Transport, EC 3.6.3.44
   ATP [cytosol] + H2O [cytosol] + Sm (D18:0/24:0), Sphingomyelin [cytosol] => ADP [cytosol] + H+ [cytosol] + Pi [cytosol] + Sm (D18:0/24:0), Sphingomyelin [extracellular]
   Genes: ABCB1 or ABCC1

4025. Transport of Sphingomyelin (D18:0/25:0)
   Sm (D18:0/25:0), Sphingomyelin [cytosol] => Sm (D18:0/25:0), Sphingomyelin [extracellular]

4026. Transport of Sphingomyelin (D18:0/25:0), Vescicular Transport
   Sm (D18:0/25:0), Sphingomyelin [extracellular] => Sm (D18:0/25:0), Sphingomyelin [cytosol]
   Evidence: PMID 11581500, 10856719

4027. Transport of Sphingomyelin (D18:0/25:0), Active Transport, EC 3.6.3.44
   ATP [cytosol] + H2O [cytosol] + Sm (D18:0/25:0), Sphingomyelin [cytosol] => ADP [cytosol] + H+ [cytosol] + Pi [cytosol] + Sm (D18:0/25:0), Sphingomyelin [extracellular]
   Genes: ABCB1 or ABCC1

4028. Transport of 2-Hydroxy-Isocaproate, Extracellular, Uptake, EC 3.6.3.44
   2-Hydroxy-Isocaproate [extracellular] => 2-Hydroxy-Isocaproate [cytosol]

4029. Transport of 2-Hydroxy-Isocaproate, Extracellular, Secretion
   2-Hydroxy-Isocaproate [cytosol] => 2-Hydroxy-Isocaproate [extracellular]

4030. Facilitated Diffusion via Aquaporin into Extracellular Space, EC 3.6.3.44
   methylamine [cytosol] <=> methylamine [extracellular]
   Genes: AQP8
   Evidence: PMID 15948717

4031. Transport via Proton Antiport (Ammonium Transporter Rh Type C Or Type B) into Extracellular Space
   H+ [cytosol] + methylamine [extracellular] <=> H+ [extracellular] + methylamine [cytosol]
   Genes: RHBG or RHCG

4032. Uptake via Octn2 Transporter into Extracellular Space
   Na+ [extracellular] + hexadecenoylcarnitine(9) [extracellular] => hexadecenoylcarnitine(9) [cytosol] + Na+ [cytosol]
   Genes: SLC1A5 or SLC22A5
   Evidence: PMID 9685390, 11306651

4033. Passive Diffusion into Extracellular Space
   hexadecenoylcarnitine(9) [cytosol] <=> hexadecenoylcarnitine(9) [extracellular]
   Evidence: PMID 26037250

4034. Transport As Vitamin D
   calcitriol [extracellular] => calcitriol [cytosol]
   Genes: NPC1L1 or SCARB1 or CD36

4035. Assumed Passive Diffusion into Extracellular Space
   calcitriol [cytosol] => calcitriol [extracellular]

4036. Transport of Apo B, Extracellular
   apoB100 [cytosol] => apoB100 [extracellular]

4037. Transport of Apo B, Extracellular
   apoB100 [extracellular] => apoB100 [cytosol]

4038. Transport of Apo C1, Extracellular
   apoC1 [cytosol] => apoC1 [extracellular]

4039. Transport of Apo C1, Extracellular
   apoC1 [extracellular] => apoC1 [cytosol]

4040. Transport of Apo C2, Extracellular
   apoC2 [cytosol] => apoC2 [extracellular]

4041. Transport of Apo C2, Extracellular
   apoC2 [extracellular] => apoC2 [cytosol]

4042. Transport of Apo C3, Extracellular
   apoC3 [cytosol] => apoC3 [extracellular]

4043. Transport of Apo C3, Extracellular
   apoC3 [extracellular] => apoC3 [cytosol]

4044. Transport of Apo E, Extracellular
   apoE [cytosol] => apoE [extracellular]

4045. Transport of Apo E, Extracellular
   apoE [extracellular] => apoE [cytosol]

4046. MAR10082
   ATP [cytosol] + H2O [cytosol] + omega-muricholic acid [cytosol] => ADP [cytosol] + H+ [cytosol] + Pi [cytosol] + omega-muricholic acid [extracellular]
   Genes: ABCB11 or ABCC3
   Evidence: PMID 17404808, 19498215

4047. MAR10118
   2 Na+ [extracellular] + omega-muricholic acid [extracellular] => 2 Na+ [cytosol] + omega-muricholic acid [cytosol]
   Genes: SLC10A1
   Evidence: PMID 17404808, 19498215

4048. MAR10103
   ATP [cytosol] + H2O [cytosol] + hyocholic acid [cytosol] => ADP [cytosol] + H+ [cytosol] + Pi [cytosol] + hyocholic acid [extracellular]
   Genes: ABCB11 or ABCC3
   Evidence: PMID 17404808, 19498215

4049. MAR10119
   2 Na+ [extracellular] + hyocholic acid [extracellular] => 2 Na+ [cytosol] + hyocholic acid [cytosol]
   Genes: SLC10A1
   Evidence: PMID 17404808, 19498215

4050. MAR10110
   ATP [cytosol] + H2O [cytosol] + dehydrocholic acid [cytosol] => ADP [cytosol] + H+ [cytosol] + Pi [cytosol] + dehydrocholic acid [extracellular]
   Genes: ABCB11 or ABCC3
   Evidence: PMID 17404808, 19498215

4051. MAR10120
   2 Na+ [extracellular] + dehydrocholic acid [extracellular] => 2 Na+ [cytosol] + dehydrocholic acid [cytosol]
   Genes: SLC10A1
   Evidence: PMID 17404808, 19498215

4052. MAR10125
   ATP [cytosol] + H2O [cytosol] + tauro-hyodeoxycholic acid [cytosol] => ADP [cytosol] + H+ [cytosol] + Pi [cytosol] + tauro-hyodeoxycholic acid [extracellular]
   Genes: ABCB11 or ABCC3
   Evidence: PMID 17404808, 19498215

4053. MAR10127
   2 Na+ [extracellular] + tauro-hyodeoxycholic acid [extracellular] => 2 Na+ [cytosol] + tauro-hyodeoxycholic acid [cytosol]
   Genes: SLC10A1
   Evidence: PMID 17404808, 19498215

Boundary reactions, extracellular, both ways: lathosterol.

Subsystem: Transport reactions